# Biosynthesis of secondary metabolites - Escherichia coli ABU 83972 (part 3 of 3)
KEGG pathway eab01110
Organism: Escherichia coli ABU 83972 (Prokaryotes > Bacteria > Enterobacteria > Escherichia)
Derived from the reference map by orthology, which does not show that the pathway is active here.

## Further reactions
* L-Ornithine <=> Putrescine. L-Ornithine <=> Putrescine + CO2 (R00670, EC 4.1.1.17). Catalysed by ornithine decarboxylase: speF (ECABU_c07440), speC (ECABU_c32530).
* S-Adenosylmethioninamine + Putrescine <=> Spermidine. S-Adenosylmethioninamine + Putrescine <=> 5'-Methylthioadenosine + Spermidine (R01920, EC 2.5.1.16). Catalysed by spermidine synthase: speE (ECABU_c01340).
* sn-Glycerol 3-phosphate <=> Glycerone phosphate. sn-Glycerol 3-phosphate + NAD+ <=> Glycerone phosphate + NADH + H+ (R00842, EC 1.1.1.94). Catalysed by glycerol-3-phosphate dehydrogenase (NAD(P)+): gpsA (ECABU_c40490).
* sn-Glycerol 3-phosphate <=> Glycerone phosphate. sn-Glycerol 3-phosphate + NADP+ <=> Glycerone phosphate + NADPH + H+ (R00844, EC 1.1.1.94). Catalysed by glycerol-3-phosphate dehydrogenase (NAD(P)+): gpsA.
* sn-Glycerol 3-phosphate <=> Glycerone phosphate. sn-Glycerol 3-phosphate + FAD <=> Glycerone phosphate + FADH2 (R00848, EC 1.1.5.3). Catalysed by glycerol-3-phosphate dehydrogenase: glpA (ECABU_c25750), glpD (ECABU_c38460); glycerol-3-phosphate dehydrogenase subunit B: glpB (ECABU_c25760); glycerol-3-phosphate dehydrogenase subunit C: glpC (ECABU_c25770).
* sn-Glycerol 3-phosphate <=> 1-Acyl-sn-glycerol 3-phosphate. sn-Glycerol 3-phosphate + Acyl-CoA <=> 1-Acyl-sn-glycerol 3-phosphate + CoA (R00851, EC 2.3.1.15). Catalysed by glycerol-3-phosphate O-acyltransferase: plsB (ECABU_c45650).
* sn-Glycerol 3-phosphate <=> 1-Acyl-sn-glycerol 3-phosphate. Acyl phosphate + sn-Glycerol 3-phosphate <=> 1-Acyl-sn-glycerol 3-phosphate + Orthophosphate (R12241, EC 2.3.1.275). Catalysed by acyl phosphate:glycerol-3-phosphate acyltransferase: ygiH (ECABU_c34780).
* D-Ribulose 5-phosphate <=> D-Xylulose 5-phosphate (R01529, EC 5.1.3.1). Catalysed by ribulose-phosphate 3-epimerase: rpe (ECABU_c38040).
* 2-Polyprenyl-6-methoxyphenol <=> 2-Polyprenyl-6-methoxy-1,4-benzoquinone. 2-Polyprenyl-6-methoxyphenol + Oxygen <=> 2-Polyprenyl-6-methoxy-1,4-benzoquinone + H2O (R08773, EC 1.14.13.-). Catalysed by 2-octaprenyl-6-methoxyphenol hydroxylase: ubiH.
* 2-Polyprenyl-6-methoxy-1,4-benzoquinone <=> 2-Polyprenyl-3-methyl-6-methoxy-1,4-benzoquinone. 2-Polyprenyl-6-methoxy-1,4-benzoquinone + S-Adenosyl-L-methionine <=> 2-Polyprenyl-3-methyl-6-methoxy-1,4-benzoquinone + S-Adenosyl-L-homocysteine (R08774). Catalysed by demethylmenaquinone methyltransferase / 2-methoxy-6-polyprenyl-1,4-benzoquinol methylase: ubiE.
* 2-Polyprenyl-3-methyl-6-methoxy-1,4-benzoquinone <=> 2-Polyprenyl-3-methyl-5-hydroxy-6-methoxy-1,4-benzoquinone. 2-Polyprenyl-3-methyl-6-methoxy-1,4-benzoquinone + Reduced acceptor + Oxygen <=> 2-Polyprenyl-3-methyl-5-hydroxy-6-methoxy-1,4-benzoquinone + Acceptor + H2O (R08775, EC 1.14.13.-). Catalysed by 3-demethoxyubiquinol 3-hydroxylase: ubiF.
* D-Fructose 6-phosphate <=> D-Fructose 1,6-bisphosphate. ATP + D-Fructose 6-phosphate <=> ADP + D-Fructose 1,6-bisphosphate (R00756, EC 2.7.1.11). Catalysed by 6-phosphofructokinase 1: pfkA (ECABU_c44210); 6-phosphofructokinase 2: pfkB (ECABU_c19790).
* D-Fructose 1,6-bisphosphate <=> Glycerone phosphate + D-Glyceraldehyde 3-phosphate (R01068, EC 4.1.2.13). Catalysed by fructose-bisphosphate aldolase, class II: fbaA (ECABU_c32050), ECABU_c41170, ECABU_c41180; fructose-bisphosphate aldolase, class I: fbaB (ECABU_c24270).
* D-Glyceraldehyde 3-phosphate <=> Glycerone phosphate (R01015, EC 5.3.1.1). Catalysed by triosephosphate isomerase (TIM): tpiA (ECABU_c44250).
* D-Glyceraldehyde 3-phosphate <=> 3-Phospho-D-glyceroyl phosphate. D-Glyceraldehyde 3-phosphate + Orthophosphate + NAD+ <=> 3-Phospho-D-glyceroyl phosphate + NADH + H+ (R01061, EC 1.2.1.12). Catalysed by glyceraldehyde 3-phosphate dehydrogenase (phosphorylating): gapC (ECABU_c16510), gapA (ECABU_c20380).
* D-Glyceraldehyde 3-phosphate + D-Fructose 6-phosphate <=> D-Erythrose 4-phosphate + D-Xylulose 5-phosphate. D-Fructose 6-phosphate + D-Glyceraldehyde 3-phosphate <=> D-Erythrose 4-phosphate + D-Xylulose 5-phosphate (R01067, EC 2.2.1.1). Catalysed by transketolase: tktB (ECABU_c27750), tktA (ECABU_c32210), ECABU_c43180.
* D-Glyceraldehyde 3-phosphate + Sedoheptulose 7-phosphate <=> D-Xylulose 5-phosphate + D-Ribose 5-phosphate. Sedoheptulose 7-phosphate + D-Glyceraldehyde 3-phosphate <=> D-Ribose 5-phosphate + D-Xylulose 5-phosphate (R01641, EC 2.2.1.1). Catalysed by transketolase: tktB, tktA, ECABU_c43180.
* D-Ribose 5-phosphate <=> 5-Phospho-alpha-D-ribose 1-diphosphate. ATP + D-Ribose 5-phosphate <=> AMP + 5-Phospho-alpha-D-ribose 1-diphosphate (R01049, EC 2.7.6.1). Catalysed by ribose-phosphate pyrophosphokinase: prsA (ECABU_c14780).
* D-Ribose 5-phosphate <=> D-Ribulose 5-phosphate (R01056, EC 5.3.1.6). Catalysed by ribose 5-phosphate isomerase A: rpiA (ECABU_c31970); ribose 5-phosphate isomerase B: rpiB (ECABU_c46440).
* D-Glyceraldehyde 3-phosphate + Sedoheptulose 7-phosphate <=> D-Erythrose 4-phosphate + D-Fructose 6-phosphate. Sedoheptulose 7-phosphate + D-Glyceraldehyde 3-phosphate <=> D-Erythrose 4-phosphate + D-Fructose 6-phosphate (R08575, EC 2.2.1.2). Catalysed by transaldolase: talB (ECABU_c00090), talA (ECABU_c27740).
* D-Fructose 6-phosphate <=> D-Fructose 1,6-bisphosphate. D-Fructose 1,6-bisphosphate + H2O <=> D-Fructose 6-phosphate + Orthophosphate (R00762, EC 3.1.3.11). Catalysed by fructose-1,6-bisphosphatase II: glpX (ECABU_c44310); fructose-1,6-bisphosphatase I: fbp (ECABU_c47980).
* 2-Oxoadipate <=> Glutaryl-CoA. 2-Oxoadipate + CoA + NAD+ <=> Glutaryl-CoA + CO2 + NADH + H+ (R01933, EC 1.2.1.-). Catalysed by dihydrolipoyl dehydrogenase: lpdA, ECABU_c45880; 2-oxoglutarate dehydrogenase E2 component (dihydrolipoamide succinyltransferase): sucB, ECABU_c45870.
* Indole <=> L-Tryptophan. L-Serine + Indole <=> L-Tryptophan + H2O (R00674, EC 4.2.1.20). Catalysed by tryptophan synthase alpha chain: trpA; tryptophan synthase beta chain: trpB.
* S-Adenosyl-L-methionine <=> S-Adenosylmethioninamine. S-Adenosyl-L-methionine + H+ <=> S-Adenosylmethioninamine + CO2 (R00178, EC 4.1.1.50). Catalysed by S-adenosylmethionine decarboxylase: speD (ECABU_c01330).
* Shikimate <=> 3-Dehydroshikimate. Shikimate + NAD+ <=> 3-Dehydroshikimate + NADH + H+ (R06847, EC 1.1.1.282). Catalysed by quinate/shikimate dehydrogenase: ydiB.
* L-Arginine <=> L-Citrulline. L-Arginine + H2O <=> L-Citrulline + Ammonia (R00552, EC 3.5.3.6). Catalysed by arginine deiminase: ECABU_c48170.
* L-Arginine <=> Agmatine. L-Arginine <=> Agmatine + CO2 (R00566, EC 4.1.1.19). Catalysed by arginine decarboxylase: adiA (ECABU_c46700); arginine decarboxylase: speA (ECABU_c32250).
* Agmatine <=> Putrescine. Agmatine + H2O <=> Putrescine + Urea (R01157, EC 3.5.3.11). Catalysed by agmatinase: speB (ECABU_c32230).
* Prephenate <=> 3-(4-Hydroxyphenyl)pyruvate. Prephenate + NAD+ <=> 3-(4-Hydroxyphenyl)pyruvate + CO2 + NADH + H+ (R01728, EC 1.3.1.12). Catalysed by chorismate mutase / prephenate dehydrogenase: tyrA.
* Isocitrate <=> Oxalosuccinate. Isocitrate + NADP+ <=> Oxalosuccinate + NADPH + H+ (R01899, EC 1.1.1.42). Catalysed by isocitrate dehydrogenase: icdA (ECABU_c13500).
* Oxalosuccinate <=> 2-Oxoglutarate. Oxalosuccinate <=> 2-Oxoglutarate + CO2 (R00268, EC 1.1.1.42). Catalysed by isocitrate dehydrogenase: icdA.
* (S)-Malate <=> Oxaloacetate. (S)-Malate + Quinone <=> Oxaloacetate + Hydroquinone (R00361, EC 1.1.5.4). Catalysed by malate dehydrogenase (quinone): mqo (ECABU_c25450).
* (S)-Malate <=> Fumarate. (S)-Malate <=> Fumarate + H2O (R01082, EC 4.2.1.2). Catalysed by fumarate hydratase D: ydhZ (ECABU_c19290); fumarate hydratase, class I: fumA (ECABU_c18640), fumB (ECABU_c46740); fumarate hydratase, class II: fumC (ECABU_c18630); fumarate hydratase E: yggD (ECABU_c32140).
* D-Glucose 1-phosphate <=> alpha-D-Glucose 6-phosphate (R00959, EC 5.4.2.2). Catalysed by phosphoglucomutase: pgm (ECABU_c07420).
* alpha-D-Glucose 6-phosphate <=> beta-D-Glucose 6-phosphate (R02739, EC 5.1.3.15, 5.3.1.9). Catalysed by glucose-6-phosphate 1-epimerase: yeaD (ECABU_c20390); glucose-6-phosphate isomerase: pgi (ECABU_c45480).
* beta-D-Glucose 6-phosphate <=> D-Glucono-1,5-lactone 6-phosphate. beta-D-Glucose 6-phosphate + NADP+ <=> D-Glucono-1,5-lactone 6-phosphate + NADPH + H+ (R02736, EC 1.1.1.363, 1.1.1.49). Catalysed by glucose-6-phosphate 1-dehydrogenase: zwf (ECABU_c21130).
* D-Glucono-1,5-lactone 6-phosphate <=> 6-Phospho-D-gluconate. D-Glucono-1,5-lactone 6-phosphate + H2O <=> 6-Phospho-D-gluconate (R02035, EC 3.1.1.31). Catalysed by 6-phosphogluconolactonase: ybhE (ECABU_c08080).
* 6-Phospho-D-gluconate <=> D-Ribulose 5-phosphate. 6-Phospho-D-gluconate + NADP+ <=> D-Ribulose 5-phosphate + CO2 + NADPH + H+ (R01528, EC 1.1.1.44). Catalysed by 6-phosphogluconate dehydrogenase: gnd (ECABU_c23570).
* 6-Phospho-D-gluconate <=> D-Ribulose 5-phosphate. 6-Phospho-D-gluconate + NAD+ <=> D-Ribulose 5-phosphate + CO2 + NADH + H+ (R10221, EC 1.1.1.343). Catalysed by 6-phosphogluconate dehydrogenase: gnd.
* beta-D-Glucose 6-phosphate <=> D-Glucono-1,5-lactone 6-phosphate. beta-D-Glucose 6-phosphate + NAD+ <=> D-Glucono-1,5-lactone 6-phosphate + NADH + H+ (R10907, EC 1.1.1.363). Catalysed by glucose-6-phosphate 1-dehydrogenase: zwf.
* alpha-D-Glucose 6-phosphate <=> beta-D-Fructose 6-phosphate (R02740, EC 5.3.1.9). Catalysed by glucose-6-phosphate isomerase: pgi.
* alpha-D-Glucose 6-phosphate <=> D-Fructose 6-phosphate (R13199, EC 5.3.1.9). Catalysed by glucose-6-phosphate isomerase: pgi.
* D-Glucose 1-phosphate <=> D-Glucose 6-phosphate (R08639, EC 5.4.2.2). Catalysed by phosphoglucomutase: pgm.
* D-Glucose 6-phosphate <=> D-Glucose. ATP + D-Glucose <=> ADP + D-Glucose 6-phosphate (R00299, EC 2.7.1.2). Catalysed by glucokinase: glk (ECABU_c27080).
* D-Gluconic acid <=> 6-Phospho-D-gluconate. ATP + D-Gluconic acid <=> ADP + 6-Phospho-D-gluconate (R01737, EC 2.7.1.12). Catalysed by gluconokinase: gntK (ECABU_c38680), idnK (ECABU_c48330).
* D-Glucose <=> D-Glucono-1,5-lactone. D-Glucose + Ubiquinone <=> D-Glucono-1,5-lactone + Ubiquinol (R06620, EC 1.1.5.2). Catalysed by quinoprotein glucose dehydrogenase: gcd (ECABU_c01370).
* D-Glucose 6-phosphate <=> D-Fructose 6-phosphate (R00771, EC 5.3.1.9). Catalysed by glucose-6-phosphate isomerase: pgi.
* 1D-myo-Inositol 3-phosphate <=> myo-Inositol. 1D-myo-Inositol 3-phosphate + H2O <=> myo-Inositol + Orthophosphate (R01187, EC 3.1.3.25). Catalysed by myo-inositol-1(or 4)-monophosphatase: suhB (ECABU_c28390).
* Starch <=> D-Glucose 1-phosphate. Starch + Orthophosphate <=> Amylose + D-Glucose 1-phosphate (R02111, EC 2.4.1.1). Catalysed by glycogen phosphorylase: malP (ECABU_c38380), glgP (ECABU_c38570); 4-alpha-glucanotransferase: malQ (ECABU_c38370).
* Starch <=> Maltose + Dextrin. Starch <=> Dextrin + Maltose (R02112, EC 3.2.1.1). Catalysed by alpha-amylase: amyA (ECABU_c21870), malS (ECABU_c40140).
* Maltodextrin <=> Maltose. Maltodextrin + H2O <=> Maltose (R11262, EC 3.2.1.1). Catalysed by alpha-amylase: amyA, malS.
* alpha,alpha-Trehalose <=> D-Glucose. alpha,alpha-Trehalose + H2O <=> 2 D-Glucose (R00010, EC 3.2.1.28). Catalysed by alpha,alpha-trehalase: treA (ECABU_c14680), treF (ECABU_c39580).
* L-Homoserine <=> O-Succinyl-L-homoserine. Succinyl-CoA + L-Homoserine <=> CoA + O-Succinyl-L-homoserine (R01777, EC 2.3.1.46). Catalysed by homoserine O-succinyltransferase/O-acetyltransferase: metA (ECABU_c45290).
* O-Succinyl-L-homoserine <=> Succinate + L-Cystathionine. O-Succinyl-L-homoserine + L-Cysteine <=> L-Cystathionine + Succinate (R03260, EC 2.5.1.48). Catalysed by cystathionine gamma-synthase: metB (ECABU_c44460).
* Succinate <=> Succinyl-CoA. ATP + Succinate + CoA <=> ADP + Orthophosphate + Succinyl-CoA (R00405, EC 6.2.1.5). Catalysed by succinyl-CoA synthetase alpha subunit: sucD (ECABU_c07740), ECABU_c45900; succinyl-CoA synthetase beta subunit: sucC (ECABU_c07730), ECABU_c45890.
* Succinate <=> Fumarate. Quinone + Succinate <=> Hydroquinone + Fumarate (R02164, EC 1.3.5.1). Catalysed by succinate dehydrogenase flavoprotein subunit: sdhA (ECABU_c07690); succinate dehydrogenase iron-sulfur subunit: sdhB (ECABU_c07700); succinate dehydrogenase cytochrome b subunit: sdhC (ECABU_c07660); succinate dehydrogenase membrane anchor subunit: sdhD (ECABU_c07680); succinate dehydrogenase flavoprotein subunit: frdA (ECABU_c47130); succinate dehydrogenase iron-sulfur subunit: frdB (ECABU_c47120); succinate dehydrogenase subunit C: frdC (ECABU_c47110); succinate dehydrogenase subunit D: frdD (ECABU_c47100).
* L-Threonine <=> Glycine. L-Threonine <=> Glycine + Acetaldehyde (R00751, EC 4.1.2.48). Catalysed by threonine aldolase: ltaE (ECABU_c09110).
* L-Threonine <=> 2-Oxobutanoate. L-Threonine <=> 2-Oxobutanoate + Ammonia (R00996, EC 4.3.1.19). Catalysed by threonine dehydratase: tdcB, ilvA.
* Fe-coproporphyrin III <=> Coproporphyrin III. Fe-coproporphyrin III + 2 H+ <=> Coproporphyrin III + Fe2+ (R11329, EC 4.99.1.9). Catalysed by protoporphyrin/coproporphyrin ferrochelatase: hemH.
* Aminofructose 6-phosphate <=> Iminoerythrose 4-phosphate. Aminofructose 6-phosphate + D-Ribose 5-phosphate <=> Iminoerythrose 4-phosphate + Sedoheptulose 7-phosphate (R06590, EC 2.2.1.1). Catalysed by transketolase: tktB, tktA, ECABU_c43180.
* AMP <=> ADP. ATP + AMP <=> 2 ADP (R00127, EC 2.7.4.3). Catalysed by adenylate kinase: adk (ECABU_c05570).
* IMP <=> 1-(5'-Phosphoribosyl)-5-formamido-4-imidazolecarboxamide. IMP + H2O <=> 1-(5'-Phosphoribosyl)-5-formamido-4-imidazolecarboxamide (R01127, EC 3.5.4.10). Catalysed by phosphoribosylaminoimidazolecarboxamide formyltransferase / IMP cyclohydrolase: purH (ECABU_c45220).
* IMP <=> Xanthosine 5'-phosphate. IMP + NAD+ + H2O <=> Xanthosine 5'-phosphate + NADH + H+ (R01130, EC 1.1.1.205). Catalysed by IMP dehydrogenase: guaB (ECABU_c28100).
* Xanthosine 5'-phosphate <=> Xanthine. Xanthosine 5'-phosphate + Diphosphate <=> Xanthine + 5-Phospho-alpha-D-ribose 1-diphosphate (R02142, EC 2.4.2.22, 2.4.2.8). Catalysed by hypoxanthine phosphoribosyltransferase: hpt (ECABU_c01380); xanthine phosphoribosyltransferase: gpt (ECABU_c03380).
* Xanthosine 5'-phosphate <=> Xanthosine. Xanthosine 5'-phosphate + H2O <=> Xanthosine + Orthophosphate (R02719, EC 3.1.3.5). Catalysed by 5'-nucleotidase: nagD (ECABU_c07200); 5'/3'-nucleotidase: surE (ECABU_c30190); 5'-nucleotidase / UDP-sugar diphosphatase: ushA (ECABU_c05640).
* Xanthosine <=> Xanthine. Xanthosine + Orthophosphate <=> Xanthine + alpha-D-Ribose 1-phosphate (R02297, EC 2.4.2.1). Catalysed by purine-nucleoside phosphorylase: xapA (ECABU_c27270); purine-nucleoside phosphorylase: deoD (ECABU_c50190); purine/pyrimidine-nucleoside phosphorylase: yaiE (ECABU_c04690).
* L-Asparagine <=> L-Aspartate. ATP + L-Aspartate + Ammonia <=> AMP + Diphosphate + L-Asparagine (R00483, EC 6.3.1.1). Catalysed by aspartate--ammonia ligase: asnA (ECABU_c42290).
* L-Asparagine <=> L-Aspartate. L-Asparagine + H2O <=> L-Aspartate + Ammonia (R00485, EC 3.5.1.1). Catalysed by L-asparaginase: ansA (ECABU_c20260), ansB (ECABU_c32440); L-asparaginase / beta-aspartyl-peptidase: ybiK (ECABU_c08690).
* Sulfate <=> Adenylyl sulfate. ATP + Sulfate <=> Diphosphate + Adenylyl sulfate (R00529, EC 2.7.7.4). Catalysed by sulfate adenylyltransferase subunit 1: cysN (ECABU_c30260); sulfate adenylyltransferase subunit 2: cysD (ECABU_c30270).
* L-Asparagine <=> L-Aspartate. ATP + L-Aspartate + L-Glutamine + H2O <=> AMP + Diphosphate + L-Asparagine + L-Glutamate (R00578, EC 6.3.5.4). Catalysed by asparagine synthase (glutamine-hydrolysing): asnB (ECABU_c07190).
* N-Acetylornithine <=> L-Ornithine. N-Acetylornithine + H2O <=> Acetate + L-Ornithine (R00669, EC 3.5.1.16). Catalysed by acetylornithine deacetylase: argE (ECABU_c44680).
* (S)-Lactate <=> Pyruvate. (S)-Lactate + NAD+ <=> Pyruvate + NADH + H+ (R00703, EC 1.1.1.27). Catalysed by L-lactate dehydrogenase: ECABU_c45920.
* Ethanol <=> Acetaldehyde. Ethanol + NADP+ <=> Acetaldehyde + NADPH + H+ (R00746, EC 1.1.1.2). Catalysed by alcohol/geraniol dehydrogenase (NADP+): yjgB (ECABU_c48340); alcohol dehydrogenase (NADP+): yahK (ECABU_c04220).
* Ethanol <=> Acetaldehyde. Ethanol + NAD+ <=> Acetaldehyde + NADH + H+ (R00754, EC 1.1.1.1). Catalysed by S-(hydroxymethyl)glutathione dehydrogenase / alcohol dehydrogenase: frmA (ECABU_c04390); alcohol dehydrogenase: eutG (ECABU_c27630); acetaldehyde dehydrogenase / alcohol dehydrogenase: adhE (ECABU_c15220); alcohol dehydrogenase, propanol-preferring: adhP (ECABU_c17170); alcohol dehydrogenase: ECABU_c40300.
* 5-Phosphoribosylamine <=> 5-Phospho-alpha-D-ribose 1-diphosphate. 5-Phosphoribosylamine + Diphosphate + L-Glutamate <=> L-Glutamine + 5-Phospho-alpha-D-ribose 1-diphosphate + H2O (R01072, EC 2.4.2.14). Catalysed by amidophosphoribosyltransferase: purF (ECABU_c26440).
* L-Leucine <=> 4-Methyl-2-oxopentanoate. L-Leucine + 2-Oxoglutarate <=> 4-Methyl-2-oxopentanoate + L-Glutamate (R01090, EC 2.6.1.42). Catalysed by branched-chain amino acid aminotransferase: ilvE.
* Phenyllactate <=> Phenylpyruvate. Phenyllactate + NAD+ <=> Phenylpyruvate + NADH + H+ (R01370, EC 1.1.1.237). Catalysed by hydroxycarboxylate dehydrogenase B: ybiC (ECABU_c08430).
* Phenyllactate <=> Phenylpyruvate. Phenyllactate + NADP+ <=> Phenylpyruvate + NADPH + H+ (R01371, EC 1.1.1.237). Catalysed by hydroxycarboxylate dehydrogenase B: ybiC.
* alpha-D-Glucose <=> beta-D-Glucose (R01602, EC 5.1.3.3). Catalysed by aldose 1-epimerase: galM (ECABU_c07950), yphB (ECABU_c28450), ECABU_c43860.
* beta-D-Glucose <=> beta-D-Glucose 6-phosphate. ATP + beta-D-Glucose <=> ADP + beta-D-Glucose 6-phosphate (R01600, EC 2.7.1.2). Catalysed by glucokinase: glk.
* Apo-[acyl-carrier protein] <=> Acyl-carrier protein. CoA + Apo-[acyl-carrier protein] <=> Adenosine 3',5'-bisphosphate + Acyl-carrier protein (R01625, EC 2.7.8.7). Catalysed by holo-[acyl-carrier protein] synthase: acpS (ECABU_c28650); enterobactin synthetase component D / holo-[acyl-carrier protein] synthase: entD.
* alpha-D-Glucose <=> alpha-D-Glucose 6-phosphate. ATP + alpha-D-Glucose <=> ADP + alpha-D-Glucose 6-phosphate (R01786, EC 2.7.1.2). Catalysed by glucokinase: glk.
* (S)-3-Hydroxybutanoyl-CoA <=> Acetoacetyl-CoA. (S)-3-Hydroxybutanoyl-CoA + NAD+ <=> Acetoacetyl-CoA + NADH + H+ (R01975, EC 1.1.1.35). Catalysed by 3-hydroxyacyl-CoA dehydrogenase / enoyl-CoA hydratase / 3-hydroxybutyryl-CoA epimerase: fadJ (ECABU_c26730); 3-hydroxyacyl-CoA dehydrogenase / enoyl-CoA hydratase / 3-hydroxybutyryl-CoA epimerase / enoyl-CoA isomerase: fadB (ECABU_c43480).
* N-Acetylornithine <=> N-Acetyl-L-glutamate 5-semialdehyde. N-Acetylornithine + 2-Oxoglutarate <=> N-Acetyl-L-glutamate 5-semialdehyde + L-Glutamate (R02283, EC 2.6.1.11). Catalysed by acetylornithine/N-succinyldiaminopimelate aminotransferase: argD (ECABU_c37830).
* Bilirubin beta-diglucuronide <=> D-Urobilinogen. Bilirubin beta-diglucuronide + 2 H2O + 3 Reduced acceptor <=> D-Urobilinogen + 2 D-Glucuronate + 3 Acceptor (R04979, EC 3.2.1.31). Catalysed by beta-glucuronidase: uidA (ECABU_c18690).
* Prunasin <=> Mandelonitrile. Prunasin + H2O <=> Mandelonitrile + D-Glucose (R02558, EC 3.2.1.21). Catalysed by beta-glucosidase: bglX.
* Prunasin <=> Amygdalin. Prunasin + D-Glucose <=> Amygdalin + H2O (R02985, EC 3.2.1.21). Catalysed by beta-glucosidase: bglX.
* (S)-3-Hydroxybutanoyl-CoA <=> Crotonoyl-CoA. (S)-3-Hydroxybutanoyl-CoA <=> Crotonoyl-CoA + H2O (R03026, EC 4.2.1.150, 4.2.1.17). Catalysed by short-chain-enoyl-CoA hydratase: ECABU_c45770, ECABU_c47720; 3-hydroxyacyl-CoA dehydrogenase / enoyl-CoA hydratase / 3-hydroxybutyryl-CoA epimerase: fadJ; 3-hydroxyacyl-CoA dehydrogenase / enoyl-CoA hydratase / 3-hydroxybutyryl-CoA epimerase / enoyl-CoA isomerase: fadB.
* (R)-3-(4-Hydroxyphenyl)lactate <=> 3-(4-Hydroxyphenyl)pyruvate. (R)-3-(4-Hydroxyphenyl)lactate + NAD+ <=> 3-(4-Hydroxyphenyl)pyruvate + NADH + H+ (R03337, EC 1.1.1.237). Catalysed by hydroxycarboxylate dehydrogenase B: ybiC.
* (R)-3-(4-Hydroxyphenyl)lactate <=> 3-(4-Hydroxyphenyl)pyruvate. (R)-3-(4-Hydroxyphenyl)lactate + NADP+ <=> 3-(4-Hydroxyphenyl)pyruvate + NADPH + H+ (R03339, EC 1.1.1.237). Catalysed by hydroxycarboxylate dehydrogenase B: ybiC.
* 5-Phosphoribosylamine <=> 5'-Phosphoribosylglycinamide. ATP + 5-Phosphoribosylamine + Glycine <=> ADP + Orthophosphate + 5'-Phosphoribosylglycinamide (R04144, EC 6.3.4.13). Catalysed by phosphoribosylamine---glycine ligase: purD (ECABU_c45210).
* 5'-Phosphoribosylglycinamide <=> 5'-Phosphoribosyl-N-formylglycinamide. 10-Formyltetrahydrofolate + 5'-Phosphoribosylglycinamide <=> Tetrahydrofolate + 5'-Phosphoribosyl-N-formylglycinamide (R04325, EC 2.1.2.2). Catalysed by phosphoribosylglycinamide formyltransferase 1: purN (ECABU_c28000).
* 5'-Phosphoribosyl-N-formylglycinamide <=> 2-(Formamido)-N1-(5'-phosphoribosyl)acetamidine. ATP + 5'-Phosphoribosyl-N-formylglycinamide + L-Glutamine + H2O <=> ADP + Orthophosphate + 2-(Formamido)-N1-(5'-phosphoribosyl)acetamidine + L-Glutamate (R04463, EC 6.3.5.3). Catalysed by phosphoribosylformylglycinamidine synthase: purL (ECABU_c28580).
* 2-(Formamido)-N1-(5'-phosphoribosyl)acetamidine <=> Aminoimidazole ribotide. ATP + 2-(Formamido)-N1-(5'-phosphoribosyl)acetamidine <=> ADP + Orthophosphate + Aminoimidazole ribotide (R04208, EC 6.3.3.1). Catalysed by phosphoribosylformylglycinamidine cyclo-ligase: purM (ECABU_c27990).
* Aminoimidazole ribotide <=> 5-Carboxyamino-1-(5-phospho-D-ribosyl)imidazole. ATP + Aminoimidazole ribotide + HCO3- <=> ADP + Orthophosphate + 5-Carboxyamino-1-(5-phospho-D-ribosyl)imidazole (R07404, EC 6.3.4.18). Catalysed by 5-(carboxyamino)imidazole ribonucleotide synthase: purK (ECABU_c06010).
* 5-Carboxyamino-1-(5-phospho-D-ribosyl)imidazole <=> 1-(5-Phospho-D-ribosyl)-5-amino-4-imidazolecarboxylate (R07405, EC 5.4.99.18). Catalysed by 5-(carboxyamino)imidazole ribonucleotide mutase: purE (ECABU_c06020).
* 1-(5-Phospho-D-ribosyl)-5-amino-4-imidazolecarboxylate <=> 1-(5'-Phosphoribosyl)-5-amino-4-(N-succinocarboxamide)-imidazole. ATP + 1-(5-Phospho-D-ribosyl)-5-amino-4-imidazolecarboxylate + L-Aspartate <=> ADP + Orthophosphate + 1-(5'-Phosphoribosyl)-5-amino-4-(N-succinocarboxamide)-imidazole (R04591, EC 6.3.2.6). Catalysed by phosphoribosylaminoimidazole-succinocarboxamide synthase: purC (ECABU_c27880).
* 1-(5'-Phosphoribosyl)-5-amino-4-(N-succinocarboxamide)-imidazole <=> 1-(5'-Phosphoribosyl)-5-amino-4-imidazolecarboxamide. 1-(5'-Phosphoribosyl)-5-amino-4-(N-succinocarboxamide)-imidazole <=> Fumarate + 1-(5'-Phosphoribosyl)-5-amino-4-imidazolecarboxamide (R04559, EC 4.3.2.2). Catalysed by adenylosuccinate lyase: purB (ECABU_c13450).
* 1-(5'-Phosphoribosyl)-5-amino-4-imidazolecarboxamide <=> 1-(5'-Phosphoribosyl)-5-formamido-4-imidazolecarboxamide. 10-Formyltetrahydrofolate + 1-(5'-Phosphoribosyl)-5-amino-4-imidazolecarboxamide <=> Tetrahydrofolate + 1-(5'-Phosphoribosyl)-5-formamido-4-imidazolecarboxamide (R04560, EC 2.1.2.3). Catalysed by phosphoribosylaminoimidazolecarboxamide formyltransferase / IMP cyclohydrolase: purH.
* 5'-Phosphoribosylglycinamide <=> 5'-Phosphoribosyl-N-formylglycinamide. Formate + ATP + 5'-Phosphoribosylglycinamide <=> ADP + Orthophosphate + 5'-Phosphoribosyl-N-formylglycinamide (R06974, EC 6.3.1.21). Catalysed by phosphoribosylglycinamide formyltransferase 2: purT (ECABU_c21100).
* (2S,3S)-3-Hydroxy-2-methylbutanoyl-CoA <=> 2-Methylacetoacetyl-CoA. (2S,3S)-3-Hydroxy-2-methylbutanoyl-CoA + NAD+ <=> 2-Methylacetoacetyl-CoA + NADH + H+ (R04203, EC 1.1.1.35). Catalysed by 3-hydroxyacyl-CoA dehydrogenase / enoyl-CoA hydratase / 3-hydroxybutyryl-CoA epimerase: fadJ; 3-hydroxyacyl-CoA dehydrogenase / enoyl-CoA hydratase / 3-hydroxybutyryl-CoA epimerase / enoyl-CoA isomerase: fadB.
* (2S,3S)-3-Hydroxy-2-methylbutanoyl-CoA <=> 2-Methylbut-2-enoyl-CoA. (2S,3S)-3-Hydroxy-2-methylbutanoyl-CoA <=> 2-Methylbut-2-enoyl-CoA + H2O (R04204, EC 4.2.1.17). Catalysed by 3-hydroxyacyl-CoA dehydrogenase / enoyl-CoA hydratase / 3-hydroxybutyryl-CoA epimerase: fadJ; 3-hydroxyacyl-CoA dehydrogenase / enoyl-CoA hydratase / 3-hydroxybutyryl-CoA epimerase / enoyl-CoA isomerase: fadB.
* 2-Octaprenyl-6-methoxy-1,4-benzoquinone <=> 2-Octaprenyl-3-methyl-6-methoxy-1,4-benzoquinone. 2-Octaprenyl-6-methoxy-1,4-benzoquinone + S-Adenosyl-L-methionine <=> 2-Octaprenyl-3-methyl-6-methoxy-1,4-benzoquinone + S-Adenosyl-L-homocysteine (R04990). Catalysed by demethylmenaquinone methyltransferase / 2-methoxy-6-polyprenyl-1,4-benzoquinol methylase: ubiE.
* 2-Octaprenyl-3-methyl-5-hydroxy-6-methoxy-1,4-benzoquinone <=> Ubiquinone-8. 2-Octaprenyl-3-methyl-5-hydroxy-6-methoxy-1,4-benzoquinone + S-Adenosyl-L-methionine <=> Ubiquinone-8 + S-Adenosyl-L-homocysteine (R05614, EC 2.1.1.64). Catalysed by 2-polyprenyl-6-hydroxyphenyl methylase / 3-demethylubiquinone-9 3-methyltransferase: ubiG.
* Links Sinigrin and Sinigrin-6-phosphate. Sinigrin + Protein N(pi)-phospho-L-histidine <=> Sinigrin-6-phosphate + Protein histidine (R13791, EC 2.7.1.-). Catalysed by beta-glucoside PTS system EIICBA component: bglF (ECABU_c42040).
* UDP-glucose <=> D-Glucose 1-phosphate. UTP + D-Glucose 1-phosphate <=> Diphosphate + UDP-glucose (R00289, EC 2.7.7.9). Catalysed by UTP--glucose-1-phosphate uridylyltransferase: galU (ECABU_c15180), galF (ECABU_c23750).
* D-Fructose <=> D-Fructose 6-phosphate. ATP + D-Fructose <=> ADP + D-Fructose 6-phosphate (R00760, EC 2.7.1.4). Catalysed by fructokinase: ECABU_c04720, ECABU_c41160.
* Sucrose <=> D-Fructose. Sucrose + H2O <=> D-Fructose + D-Glucose (R00801, EC 3.2.1.20). Catalysed by alpha-glucosidase: malZ (ECABU_c04810).
* UDP-glucose <=> alpha,alpha'-Trehalose 6-phosphate. UDP-glucose + alpha-D-Glucose 6-phosphate <=> UDP + alpha,alpha'-Trehalose 6-phosphate (R02737, EC 2.4.1.15). Catalysed by trehalose 6-phosphate synthase: otsA (ECABU_c21540).
* alpha,alpha'-Trehalose 6-phosphate <=> alpha,alpha-Trehalose. alpha,alpha'-Trehalose 6-phosphate + H2O <=> alpha,alpha-Trehalose + Orthophosphate (R02778, EC 3.1.3.12). Catalysed by trehalose 6-phosphate phosphatase: otsB (ECABU_c21550).
* Enzyme N6-(dihydrolipoyl)lysine + NAD+ <=> Enzyme N6-(lipoyl)lysine + NADH + H+ (R07618, EC 1.8.1.4). Catalysed by dihydrolipoyl dehydrogenase: lpdA, ECABU_c45880.
* Sinigrin-6-phosphate + H2O <=> Allyl isothiocyanate + Sulfate + D-Glucose 6-phosphate (R13792, EC 3.2.1.86). Catalysed by 6-phospho-beta-glucosidase: bglA1 (ECABU_c17590), bglA2 (ECABU_c31830), bglB (ECABU_c42030).

## Other genes on the map
* glpE (ECABU_c38450): thiosulfate sulfurtransferase GlpE [K02439; EC 2.8.1.1]
* plsX (ECABU_c13030): fatty acid/phospholipid synthesis protein PlsX [K03621; EC 2.3.1.274]
* yhbT (ECABU_c35680): sterol-binding protein [K24843]

## Modules complete in this genome
* Valine/isoleucine biosynthesis, pyruvate => valine / 2-oxobutanoate => isoleucine (M00019)
* Cysteine biosynthesis, serine => cysteine (M00021)
* Shikimate pathway, phosphoenolpyruvate + erythrose-4P => chorismate (M00022)
* Tryptophan biosynthesis, chorismate => tryptophan (M00023)
* Phenylalanine biosynthesis, chorismate => phenylpyruvate => phenylalanine (M00024)
* Riboflavin biosynthesis, plants and bacteria, GTP => riboflavin/FMN/FAD (M00125)
* C10-C20 isoprenoid biosynthesis, bacteria (M00364)
* Histidine biosynthesis, PRPP => histidine (M00026)
* Glyoxylate cycle (M00012)
* Menaquinone biosynthesis, chorismate (+ polyprenyl-PP) => menaquinol (M00116)
* Ubiquinone biosynthesis, prokaryotes, chorismate (+ polyprenyl-PP) => ubiquinol (M00117)
* Pantothenate biosynthesis, valine/L-aspartate => pantothenate (M00119)
* Threonine biosynthesis, aspartate => homoserine => threonine (M00018)
* Heme biosynthesis, plants and bacteria, glutamate => heme (M00121)
* C5 isoprenoid biosynthesis, non-mevalonate pathway (M00096)
* Leucine biosynthesis, 2-oxoisovalerate => 2-oxoisocaproate (M00432)
* Siroheme biosynthesis, glutamyl-tRNA => siroheme (M00846)
* dTDP-L-Rha biosynthesis, Glc-1P => dTDP-L-Rha (M00793)
* Aerobactin biosynthesis, lysine => aerobactin (M00918)
* Ubiquinone biosynthesis, O2-independent, prokaryotes, chorismate (+ polyprenyl-PP) => ubiquinol (M00989)
